Transport, extracellular in Mus musculus (part 17 of 37)
Subsystem of Pre-synaptic neuron GSMM (SchroederLabWSU/ecMMU1868-TPS), a genome-scale metabolic model of Mus musculus. It holds 6163 reactions and 291 genes.

- Methylmalonate [cytoplasm] + Orthophosphate [extracellular] => Methylmalonate [extracellular] + Orthophosphate [cytoplasm]. Transport of Methylmalonate, Antiport with Phsophate, no gene assigned.
- 3 Sodium [cytoplasm] + 1.97828 prot_Q9JHI4 [cytoplasm] + Thiosulfate [cytoplasm] => 3 Sodium [extracellular] + Thiosulfate [extracellular]. Thiosulfate transport via sodium symport (reversible), encoded by Slc13a1.
- 3 Sodium [extracellular] + 1.97828 prot_Q9JHI4 [cytoplasm] + Thiosulfate [extracellular] => 3 Sodium [cytoplasm] + Thiosulfate [cytoplasm]. Thiosulfate transport via sodium symport, encoded by Slc13a1.
- 207.859 prot_Q8VC69 [cytoplasm] + Quinolinic Acid [extracellular] + Sulfate [cytoplasm] => Quinolinic Acid [cytoplasm] + Sulfate [extracellular]. Transport of Quinolinic Acid, encoded by Slc22a6.
- 207.859 prot_Q8VC69 [cytoplasm] + Quinolinic Acid [cytoplasm] + Sulfate [extracellular] => Quinolinic Acid [extracellular] + Sulfate [cytoplasm]. Transport of Quinolinic Acid (reversible), encoded by Slc22a6.
- 2 Sodium [cytoplasm] + 2.06402 prot_Q5FWX9 [cytoplasm] + Sulfate [cytoplasm] => 2 Sodium [extracellular] + Sulfate [extracellular]. Sulfate transport via sodium symport (reversible), encoded by Slc13a4.
- Oxalate [cytoplasm] + 48.9557 prot_A0A087WS07 [cytoplasm] + 2 Sulfate [extracellular] => Oxalate [extracellular] + 2 Sulfate [cytoplasm]. Sulfate transport via oxalate countertransport (2:1), encoded by Slc26a6.
- Adenosine Triphosphate [cytoplasm] + Water [cytoplasm] + Sulfate [cytoplasm] => Adenosine Diphosphate [cytoplasm] + Proton [cytoplasm] + Orthophosphate [cytoplasm] + Sulfate [extracellular]. Active transport, no gene assigned.
- 2 Sodium [extracellular] + 2.06402 prot_Q5FWX9 [cytoplasm] + Sulfate [extracellular] => 2 Sodium [cytoplasm] + Sulfate [cytoplasm]. Sulfate transport via sodium symport, encoded by Slc13a4.
- 3 Sodium [extracellular] + 1.97828 prot_Q9JHI4 [cytoplasm] + Sulfate [extracellular] => 3 Sodium [cytoplasm] + Sulfate [cytoplasm]. Sulfate transport via sodium symport, encoded by Slc13a1.
- 2 Proton [extracellular] + 2.26878 prot_Q3UPH6 [cytoplasm] + Sulfate [extracellular] => 2 Proton [cytoplasm] + Sulfate [cytoplasm]. Sulfate transport, extracellular, encoded by Slc26a1.
- 2 Proton [extracellular] + 0.7513 prot_Q9CVN7 [cytoplasm] + Sulfate [extracellular] => 2 Proton [cytoplasm] + Sulfate [cytoplasm]. Sulfate transport, extracellular, encoded by Slc26a2.
- Bicarbonate [cytoplasm] + 219.294 prot_Q3UPH6 [cytoplasm] + Sulfate [extracellular] => Bicarbonate [extracellular] + Sulfate [cytoplasm]. Zinc (Zn2+)-Iron (Fe2+) Permease (Zip), Tcdb:2.A.53.2.2, encoded by Slc26a1.
- Sodium [extracellular] + Sulfite [extracellular] => Sodium [cytoplasm] + Sulfite [cytoplasm]. HMR 3951 (reversible), no gene assigned.
- Sodium [cytoplasm] + Sulfite [cytoplasm] => Sodium [extracellular] + Sulfite [extracellular]. HMR 3951, no gene assigned.
- S-Glutathionyl-Ethacrynic-Acid [cytoplasm] + Mono(Glucosyluronic Acid)Bilirubin [extracellular] + Bicarbonate [cytoplasm] + 0.0234425 prot_Q8BZU3 [cytoplasm] => S-Glutathionyl-Ethacrynic-Acid [extracellular] + Mono(Glucosyluronic Acid)Bilirubin [cytoplasm] + Bicarbonate [extracellular]. Resistance-Nodulation-Cell Division (RND) TCDB:2.A.60.1.5, encoded by Slco2b1.
- Mono(Glucosyluronic Acid)Bilirubin [cytoplasm] + 1.19245 prot_Q76M72 [cytoplasm] => Mono(Glucosyluronic Acid)Bilirubin [extracellular]. Organic anion transporter 5 Utilized transport (reversible), encoded by Slc22a27.
- Mono(Glucosyluronic Acid)Bilirubin [extracellular] + 1.19245 prot_Q76M72 [cytoplasm] => Mono(Glucosyluronic Acid)Bilirubin [cytoplasm]. Organic anion transporter 5 Utilized transport, encoded by Slc22a27.
- Mono(Glucosyluronic Acid)Bilirubin [cytoplasm] + 2.02422 prot_Q8VCA0 [cytoplasm] => Mono(Glucosyluronic Acid)Bilirubin [extracellular]. Organic anion transporter 5 Utilized transport (reversible), encoded by Slc22a19.
- Mono(Glucosyluronic Acid)Bilirubin [extracellular] + 2.02422 prot_Q8VCA0 [cytoplasm] => Mono(Glucosyluronic Acid)Bilirubin [cytoplasm]. Organic anion transporter 5 Utilized transport, encoded by Slc22a19.
- Mono(Glucosyluronic Acid)Bilirubin [cytoplasm] + 3.07788 prot_Q8VDE6 [cytoplasm] => Mono(Glucosyluronic Acid)Bilirubin [extracellular]. Organic anion transporter 5 Utilized transport (reversible), encoded by Slc22a26.
- Mono(Glucosyluronic Acid)Bilirubin [extracellular] + 3.07788 prot_Q8VDE6 [cytoplasm] => Mono(Glucosyluronic Acid)Bilirubin [cytoplasm]. Organic anion transporter 5 Utilized transport, encoded by Slc22a26.
- Mono(Glucosyluronic Acid)Bilirubin [cytoplasm] + 0.580549 prot_A0JNU1 [cytoplasm] => Mono(Glucosyluronic Acid)Bilirubin [extracellular]. Organic anion transporter 5 Utilized transport (reversible), encoded by Slc22a29.
- Mono(Glucosyluronic Acid)Bilirubin [extracellular] + 0.580549 prot_A0JNU1 [cytoplasm] => Mono(Glucosyluronic Acid)Bilirubin [cytoplasm]. Organic anion transporter 5 Utilized transport, encoded by Slc22a29.
- Mono(Glucosyluronic Acid)Bilirubin [cytoplasm] + 0.946215 prot_Q810T7 [cytoplasm] => Mono(Glucosyluronic Acid)Bilirubin [extracellular]. Organic anion transporter 5 Utilized transport (reversible), encoded by Slc22a30.
- Mono(Glucosyluronic Acid)Bilirubin [extracellular] + 0.946215 prot_Q810T7 [cytoplasm] => Mono(Glucosyluronic Acid)Bilirubin [cytoplasm]. Organic anion transporter 5 Utilized transport, encoded by Slc22a30.
- Mono(Glucosyluronic Acid)Bilirubin [cytoplasm] + 0.609476 prot_Q8BWE8 [cytoplasm] => Mono(Glucosyluronic Acid)Bilirubin [extracellular]. Organic anion transporter 5 Utilized transport (reversible), encoded by Slc22a28.
- Mono(Glucosyluronic Acid)Bilirubin [extracellular] + 0.609476 prot_Q8BWE8 [cytoplasm] => Mono(Glucosyluronic Acid)Bilirubin [cytoplasm]. Organic anion transporter 5 Utilized transport, encoded by Slc22a28.
- Chenodeoxycholate + 3'-Phosphoadenylyl Sulfate + 10.3089 prot_D3Z1W5 => Sulfochenodeoxycholate + Proton + Adenosine 3,5-Bismonophosphate in the cytoplasm. Formation of Sulfochenodeoxycholate, encoded by Sult2a3.
- Chenodeoxycholate + 3'-Phosphoadenylyl Sulfate + 5.94536 prot_D3Z6M7 => Sulfochenodeoxycholate + Proton + Adenosine 3,5-Bismonophosphate in the cytoplasm. Formation of Sulfochenodeoxycholate, encoded by Sult2a4.
- Chenodeoxycholate [cytoplasm] + Adenosine Triphosphate [cytoplasm] + Water [cytoplasm] + 19.746 prot_Q9JL42 [cytoplasm] => Chenodeoxycholate [extracellular] + Adenosine Diphosphate [cytoplasm] + Proton [cytoplasm] + Orthophosphate [cytoplasm]. ATP-binding Cassette (ABC) TCDB:3.A.1.208.2, encoded by Abcc2.
- Chenodeoxycholate [extracellular] + 2 Sodium [extracellular] + 1588.62 prot_A0A8V5KH54 [cytoplasm] => Chenodeoxycholate [cytoplasm] + 2 Sodium [cytoplasm]. Glycoside-Pentoside-Hexuronide (GPH):Cation Symporter TCDB:2.A.28.1.1, encoded by Slc10a1.
- Kynurenic Acid [cytoplasm] => Kynurenic Acid [extracellular]. Transport of Kynurenic Acid (reversible), no gene assigned.
- Kynurenic Acid [extracellular] => Kynurenic Acid [cytoplasm]. Transport of Kynurenic Acid, no gene assigned.
- Homovanillate [cytoplasm] => Homovanillate [extracellular]. HMR 9652, no gene assigned.
- Glutarate [cytoplasm] => Glutarate [extracellular]. Transport of Glutarate, Extracellular, no gene assigned.
- L-Glutamate [extracellular] + Orotate [cytoplasm] + 0.106023 prot_A0A3B2WD85 [cytoplasm] => L-Glutamate [cytoplasm] + Orotate [extracellular]. Orotate-Glutamate Antiport (reversible), encoded by Slc22a7.
- Proton [extracellular] + Orotate [extracellular] => Proton [cytoplasm] + Orotate [cytoplasm]. Orotic acid transport inout via proton symporter, no gene assigned.
- Orotate [cytoplasm] => Orotate [extracellular]. Postulated transport reaction (reversible), no gene assigned.
- Orotate [extracellular] => Orotate [cytoplasm]. Postulated transport reaction, no gene assigned.
- Chloride [extracellular] + Sodium [extracellular] + L-Proline [extracellular] + 1.2234 prot_Q6PGE7 [cytoplasm] => Chloride [cytoplasm] + Sodium [cytoplasm] + L-Proline [cytoplasm]. HMR 9617, encoded by Slc6a7.
- Nicotinamide Adenine Dinucleotide + L-Proline + 0.420589 prot_Q8VCZ9 => 1-Pyrroline-5-Carboxylate + 2 Proton + Nicotinamide Adenine Dinucleotide - Reduced in the cytoplasm. Proline oxidase  L proline  NAD (EC 1.5.1.2, 1.5.99.8), encoded by Prodh2.
- L-Proline [cytoplasm] + 53.0745 prot_Q8CH36 [cytoplasm] => L-Proline [extracellular]. Transport of Proline via Pat4 (reversible), encoded by Slc36a4.
- Chloride [extracellular] + 2 Sodium [extracellular] + L-Proline [extracellular] + 0.540784 prot_Q8VDB9 [cytoplasm] + 0.204864 prot_Q9ESG4 [cytoplasm] => Chloride [cytoplasm] + 2 Sodium [cytoplasm] + L-Proline [cytoplasm]. Transport of L-Proline by the apical IMINO amino acid transporters in kidney and intestine, encoded by Slc6a20a and Cltrn.
- Proton [cytoplasm] + L-Proline [cytoplasm] + 0.573391 prot_Q8BHK3 [cytoplasm] => Proton [extracellular] + L-Proline [extracellular]. L proline reversible transport via proton symport (reversible), encoded by Slc36a2.
- L-Proline [extracellular] + 53.0745 prot_Q8CH36 [cytoplasm] => L-Proline [cytoplasm]. Transport of Proline via Pat4, encoded by Slc36a4.
- Proton [cytoplasm] + L-Proline [cytoplasm] + 1.95497 prot_Q8K4D3 [cytoplasm] => Proton [extracellular] + L-Proline [extracellular]. L proline reversible transport via proton symport (reversible), encoded by Slc36a1.
- Proton [extracellular] + L-Proline [extracellular] + 0.573391 prot_Q8BHK3 [cytoplasm] => Proton [cytoplasm] + L-Proline [cytoplasm]. L proline reversible transport via proton symport, encoded by Slc36a2.
- 2 Sodium [cytoplasm] + L-Proline [cytoplasm] + 1.2234 prot_Q6PGE7 [cytoplasm] => 2 Sodium [extracellular] + L-Proline [extracellular]. PROt4 LPAREN 2 RPAREN r (reversible), encoded by Slc6a7.
- Proton [extracellular] + L-Proline [extracellular] + 1.95497 prot_Q8K4D3 [cytoplasm] => Proton [cytoplasm] + L-Proline [cytoplasm]. L proline reversible transport via proton symport, encoded by Slc36a1.
- L-Proline [cytoplasm] + 1.22443 prot_Q3UG45 [cytoplasm] + L-Serine [extracellular] => L-Proline [extracellular] + L-Serine [cytoplasm]. Amino Acid-Polyamine-Organocation (APC) TCDB:2.A.3.8.1, encoded by Slc7a5.
- 2 Sodium [extracellular] + L-Proline [extracellular] + 1.2234 prot_Q6PGE7 [cytoplasm] => 2 Sodium [cytoplasm] + L-Proline [cytoplasm]. PROt4 LPAREN 2 RPAREN r, encoded by Slc6a7.
- L-Proline [cytoplasm] + 1.22443 prot_Q3UG45 [cytoplasm] + L-Tryptophan [extracellular] => L-Proline [extracellular] + L-Tryptophan [cytoplasm]. Amino Acid-Polyamine-Organocation (APC) TCDB:2.A.3.8.1, encoded by Slc7a5.
- Sodium [extracellular] + L-Proline [extracellular] + 0.00128943 prot_Q9CVZ0 [cytoplasm] => Sodium [cytoplasm] + L-Proline [cytoplasm]. Na+/Proline-L symporter, encoded by Slc38a4.
- L-Phenylalanine [extracellular] + L-Proline [cytoplasm] + 1.22443 prot_Q3UG45 [cytoplasm] => L-Phenylalanine [cytoplasm] + L-Proline [extracellular]. Amino Acid-Polyamine-Organocation (APC) TCDB:2.A.3.8.1, encoded by Slc7a5.
- Ornithine [extracellular] + L-Phenylalanine [cytoplasm] + 0.142818 prot_F7AUJ6 [cytoplasm] => Ornithine [cytoplasm] + L-Phenylalanine [extracellular]. Amino Acid-Polyamine-Organocation (APC) TCDB:2.A.3.8.15, encoded by Slc7a9.
- Glycine [extracellular] + Sodium [extracellular] + Ornithine [cytoplasm] + 0.478438 prot_A0A1D5RMA4 [cytoplasm] => Glycine [cytoplasm] + Sodium [cytoplasm] + Ornithine [extracellular]. Y+LAT2 Utilized transport, encoded by Slc7a6.
- Ornithine [extracellular] + 2.09904 prot_Q3UTL4 [cytoplasm] => Ornithine [cytoplasm]. Ornithine transport via diffusion, encoded by Slc7a1.
- L-Alanine [extracellular] + Sodium [extracellular] + Ornithine [cytoplasm] + 0.478438 prot_A0A1D5RMA4 [cytoplasm] => L-Alanine [cytoplasm] + Sodium [cytoplasm] + Ornithine [extracellular]. Y+LAT2 Utilized transport, encoded by Slc7a6.
- Ornithine [extracellular] + 7.86159 prot_P70423 [cytoplasm] => Ornithine [cytoplasm]. Ornithine transport via diffusion, encoded by Slc7a3.
- L-Glutamine [extracellular] + Sodium [extracellular] + Ornithine [cytoplasm] + 0.274191 prot_A0A1D5RMA4 [cytoplasm] => L-Glutamine [cytoplasm] + Sodium [cytoplasm] + Ornithine [extracellular]. Y+LAT2 Utilized transport, encoded by Slc7a6.
- Ornithine [extracellular] + 0.635156 prot_F7AUJ6 [cytoplasm] + L-Serine [cytoplasm] => Ornithine [cytoplasm] + L-Serine [extracellular]. Amino Acid-Polyamine-Organocation (APC) TCDB:2.A.3.8.15, encoded by Slc7a9.
- Sodium [extracellular] + Ornithine [cytoplasm] + 0.478438 prot_A0A1D5RMA4 [cytoplasm] + L-Serine [extracellular] => Sodium [cytoplasm] + Ornithine [extracellular] + L-Serine [cytoplasm]. Y+LAT2 Utilized transport, encoded by Slc7a6.
- Ornithine [extracellular] + 0.635156 prot_F7AUJ6 [cytoplasm] + L-Tryptophan [cytoplasm] => Ornithine [cytoplasm] + L-Tryptophan [extracellular]. Amino Acid-Polyamine-Organocation (APC) TCDB:2.A.3.8.15, encoded by Slc7a9.
- L-Methionine [extracellular] + Sodium [extracellular] + Ornithine [cytoplasm] + 0.390777 prot_A0A1D5RMA4 [cytoplasm] => L-Methionine [cytoplasm] + Sodium [cytoplasm] + Ornithine [extracellular]. Y+LAT2 Utilized transport, encoded by Slc7a6.
- Ornithine [extracellular] + 0.635156 prot_F7AUJ6 [cytoplasm] + L-Tyrosine [cytoplasm] => Ornithine [cytoplasm] + L-Tyrosine [extracellular]. Amino Acid-Polyamine-Organocation (APC) TCDB:2.A.3.8.15, encoded by Slc7a9.
- Sodium [extracellular] + Ornithine [cytoplasm] + 0.478438 prot_A0A1D5RMA4 [cytoplasm] + L-Tryptophan [extracellular] => Sodium [cytoplasm] + Ornithine [extracellular] + L-Tryptophan [cytoplasm]. Y+LAT2 Utilized transport, encoded by Slc7a6.
- Ornithine [extracellular] + L-Proline [cytoplasm] + 0.0457531 prot_F7AUJ6 [cytoplasm] => Ornithine [cytoplasm] + L-Proline [extracellular]. Amino Acid-Polyamine-Organocation (APC) TCDB:2.A.3.8.15, encoded by Slc7a9.
- Sodium [extracellular] + Ornithine [cytoplasm] + L-Phenylalanine [extracellular] + 0.205266 prot_A0A1D5RMA4 [cytoplasm] => Sodium [cytoplasm] + Ornithine [extracellular] + L-Phenylalanine [cytoplasm]. Y+LAT2 Utilized transport, encoded by Slc7a6.
- Ornithine [extracellular] + 0.635156 prot_F7AUJ6 [cytoplasm] + L-Valine [cytoplasm] => Ornithine [cytoplasm] + L-Valine [extracellular]. Amino Acid-Polyamine-Organocation (APC) TCDB:2.A.3.8.15, encoded by Slc7a9.
- Sodium [extracellular] + Ornithine [cytoplasm] + 0.249061 prot_A0A1D5RMA4 [cytoplasm] + L-Tyrosine [extracellular] => Sodium [cytoplasm] + Ornithine [extracellular] + L-Tyrosine [cytoplasm]. Y+LAT2 Utilized transport, encoded by Slc7a6.
- Ornithine [extracellular] + 0.635156 prot_F7AUJ6 [cytoplasm] + L-Threonine [cytoplasm] => Ornithine [cytoplasm] + L-Threonine [extracellular]. Amino Acid-Polyamine-Organocation (APC) TCDB:2.A.3.8.15, encoded by Slc7a9.
- L-Cysteine [extracellular] + Sodium [extracellular] + Ornithine [cytoplasm] + 0.478438 prot_A0A1D5RMA4 [cytoplasm] => L-Cysteine [cytoplasm] + Sodium [cytoplasm] + Ornithine [extracellular]. Y+LAT2 Utilized transport, encoded by Slc7a6.
- L-Leucine [extracellular] + Sodium [extracellular] + Ornithine [cytoplasm] + 0.477838 prot_A0A1D5RMA4 [cytoplasm] => L-Leucine [cytoplasm] + Sodium [cytoplasm] + Ornithine [extracellular]. Y+LAT2 Utilized transport, encoded by Slc7a6.
- Sodium [extracellular] + Ornithine [cytoplasm] + L-Proline [extracellular] + 0.286707 prot_A0A1D5RMA4 [cytoplasm] => Sodium [cytoplasm] + Ornithine [extracellular] + L-Proline [cytoplasm]. Y+LAT2 Utilized transport, encoded by Slc7a6.
- L-Proline [cytoplasm] + 1.22443 prot_Q3UG45 [cytoplasm] + L-Tyrosine [extracellular] => L-Proline [extracellular] + L-Tyrosine [cytoplasm]. Amino Acid-Polyamine-Organocation (APC) TCDB:2.A.3.8.1, encoded by Slc7a5.
- Sodium [extracellular] + L-Proline [extracellular] + 13.9173 prot_Q8K2P7 [cytoplasm] => Sodium [cytoplasm] + L-Proline [cytoplasm]. Na+/Proline-L symporter, encoded by Slc38a1.
- L-Proline [cytoplasm] + 1.22443 prot_Q3UG45 [cytoplasm] + L-Valine [extracellular] => L-Proline [extracellular] + L-Valine [cytoplasm]. Amino Acid-Polyamine-Organocation (APC) TCDB:2.A.3.8.1 (reversible), encoded by Slc7a5.
- Sodium [extracellular] + L-Proline [extracellular] + 4.67027 prot_Q8CFE6 [cytoplasm] => Sodium [cytoplasm] + L-Proline [cytoplasm]. Na+/Proline-L symporter, encoded by Slc38a2.
- L-Proline [cytoplasm] + 1.22443 prot_Q3UG45 [cytoplasm] + L-Threonine [extracellular] => L-Proline [extracellular] + L-Threonine [cytoplasm]. Amino Acid-Polyamine-Organocation (APC) TCDB:2.A.3.8.1 (reversible), encoded by Slc7a5.
- Sodium [extracellular] + L-Proline [extracellular] + 0.495767 prot_Q3TRY2 [cytoplasm] + 0.204864 prot_Q9ESG4 [cytoplasm] => Sodium [cytoplasm] + L-Proline [cytoplasm]. Na+/Proline-L symporter, encoded by Slc6a19 and Cltrn.
- L-Alanine [extracellular] + Sodium [extracellular] + L-Proline [cytoplasm] + 0.286707 prot_A0A1D5RMA4 [cytoplasm] => L-Alanine [cytoplasm] + Sodium [cytoplasm] + L-Proline [extracellular]. Y+LAT2 Utilized transport, encoded by Slc7a6.
- Sodium [extracellular] + L-Proline [extracellular] + 0.776617 prot_C7ECU2 [cytoplasm] + 0.521467 prot_Q3TRY2 [cytoplasm] => Sodium [cytoplasm] + L-Proline [cytoplasm]. Na+/Proline-L symporter, encoded by Slc6a19 and Ace2.
- Sodium [extracellular] + L-Proline [cytoplasm] + 0.286707 prot_A0A1D5RMA4 [cytoplasm] + L-Serine [extracellular] => Sodium [cytoplasm] + L-Proline [extracellular] + L-Serine [cytoplasm]. Y+LAT2 Utilized transport, encoded by Slc7a6.
- L-Proline [extracellular] + 1.22443 prot_Q3UG45 [cytoplasm] + L-Tryptophan [cytoplasm] => L-Proline [cytoplasm] + L-Tryptophan [extracellular]. Amino Acid-Polyamine-Organocation (APC) TCDB:2.A.3.8.1 (reversible), encoded by Slc7a5.
- L-Methionine [extracellular] + Sodium [extracellular] + L-Proline [cytoplasm] + 0.286707 prot_A0A1D5RMA4 [cytoplasm] => L-Methionine [cytoplasm] + Sodium [cytoplasm] + L-Proline [extracellular]. Y+LAT2 Utilized transport, encoded by Slc7a6.
- L-Proline [extracellular] + 1.22443 prot_Q3UG45 [cytoplasm] + L-Tyrosine [cytoplasm] => L-Proline [cytoplasm] + L-Tyrosine [extracellular]. Amino Acid-Polyamine-Organocation (APC) TCDB:2.A.3.8.1 (reversible), encoded by Slc7a5.
- Sodium [extracellular] + L-Proline [cytoplasm] + 0.286707 prot_A0A1D5RMA4 [cytoplasm] + L-Tryptophan [extracellular] => Sodium [cytoplasm] + L-Proline [extracellular] + L-Tryptophan [cytoplasm]. Y+LAT2 Utilized transport, encoded by Slc7a6.
- L-Proline [extracellular] + 1.22443 prot_Q3UG45 [cytoplasm] + L-Valine [cytoplasm] => L-Proline [cytoplasm] + L-Valine [extracellular]. Amino Acid-Polyamine-Organocation (APC) TCDB:2.A.3.8.1, encoded by Slc7a5.
- Sodium [extracellular] + L-Phenylalanine [extracellular] + L-Proline [cytoplasm] + 0.205266 prot_A0A1D5RMA4 [cytoplasm] => Sodium [cytoplasm] + L-Phenylalanine [cytoplasm] + L-Proline [extracellular]. Y+LAT2 Utilized transport, encoded by Slc7a6.
- L-Proline [extracellular] + 1.22443 prot_Q3UG45 [cytoplasm] + L-Threonine [cytoplasm] => L-Proline [cytoplasm] + L-Threonine [extracellular]. Amino Acid-Polyamine-Organocation (APC) TCDB:2.A.3.8.1, encoded by Slc7a5.
- Sodium [extracellular] + L-Proline [cytoplasm] + 0.249061 prot_A0A1D5RMA4 [cytoplasm] + L-Tyrosine [extracellular] => Sodium [cytoplasm] + L-Proline [extracellular] + L-Tyrosine [cytoplasm]. Y+LAT2 Utilized transport, encoded by Slc7a6.
- Sodium [extracellular] + L-Proline [extracellular] + 0.286707 prot_A0A1D5RMA4 [cytoplasm] + L-Serine [cytoplasm] => Sodium [cytoplasm] + L-Proline [cytoplasm] + L-Serine [extracellular]. Y+LAT2 Utilized transport, encoded by Slc7a6.
- L-Leucine [extracellular] + Sodium [extracellular] + L-Proline [cytoplasm] + 0.286707 prot_A0A1D5RMA4 [cytoplasm] => L-Leucine [cytoplasm] + Sodium [cytoplasm] + L-Proline [extracellular]. Y+LAT2 Utilized transport, encoded by Slc7a6.
- Sodium [extracellular] + L-Proline [extracellular] + 0.286707 prot_A0A1D5RMA4 [cytoplasm] + L-Tryptophan [cytoplasm] => Sodium [cytoplasm] + L-Proline [cytoplasm] + L-Tryptophan [extracellular]. Y+LAT2 Utilized transport, encoded by Slc7a6.
- Sodium [extracellular] + L-Proline [cytoplasm] + 0.286707 prot_A0A1D5RMA4 [cytoplasm] + L-Valine [extracellular] => Sodium [cytoplasm] + L-Proline [extracellular] + L-Valine [cytoplasm]. Y+LAT2 Utilized transport, encoded by Slc7a6.
- Sodium [extracellular] + L-Proline [extracellular] + 0.249061 prot_A0A1D5RMA4 [cytoplasm] + L-Tyrosine [cytoplasm] => Sodium [cytoplasm] + L-Proline [cytoplasm] + L-Tyrosine [extracellular]. Y+LAT2 Utilized transport, encoded by Slc7a6.
- Sodium [extracellular] + L-Proline [cytoplasm] + 0.286707 prot_A0A1D5RMA4 [cytoplasm] + L-Threonine [extracellular] => Sodium [cytoplasm] + L-Proline [extracellular] + L-Threonine [cytoplasm]. Y+LAT2 Utilized transport, encoded by Slc7a6.
- Sodium [extracellular] + L-Proline [extracellular] + 0.286707 prot_A0A1D5RMA4 [cytoplasm] + L-Valine [cytoplasm] => Sodium [cytoplasm] + L-Proline [cytoplasm] + L-Valine [extracellular]. Y+LAT2 Utilized transport, encoded by Slc7a6.
- Sodium [extracellular] + 8.20304 prot_Q9JMA9 [cytoplasm] + L-Valine [extracellular] => Sodium [cytoplasm] + L-Valine [cytoplasm]. L-valine transport in via sodium symport, encoded by Slc6a14.
- 14.436 prot_Q8BSM7 [cytoplasm] + L-Valine [cytoplasm] => L-Valine [extracellular]. L-valine transport via diffusion (extracellular to cytosol) (reversible), encoded by Slc43a1.
- Sodium [extracellular] + 1.75875 prot_Q3TRY2 [cytoplasm] + 0.72676 prot_Q9ESG4 [cytoplasm] + L-Valine [extracellular] => Sodium [cytoplasm] + L-Valine [cytoplasm]. L-valine transport in via sodium symport, encoded by Slc6a19 and Cltrn.
- 601.205 prot_Q5ND23 [cytoplasm] + L-Valine [cytoplasm] => L-Valine [extracellular]. L-valine transport via diffusion (extracellular to cytosol) (reversible), encoded by Slc43a2.
- Sodium [extracellular] + 2.61929 prot_C7ECU2 [cytoplasm] + 1.75875 prot_Q3TRY2 [cytoplasm] + L-Valine [extracellular] => Sodium [cytoplasm] + L-Valine [cytoplasm]. L-valine transport in via sodium symport, encoded by Slc6a19 and Ace2.
- 21.7498 prot_Q3UG45 [cytoplasm] + L-Serine [extracellular] + L-Valine [cytoplasm] => L-Serine [cytoplasm] + L-Valine [extracellular]. Amino Acid-Polyamine-Organocation (APC) TCDB:2.A.3.8.1, encoded by Slc7a5.
- 21.7498 prot_Q3UG45 [cytoplasm] + L-Serine [cytoplasm] + L-Valine [extracellular] => L-Serine [extracellular] + L-Valine [cytoplasm]. Amino Acid-Polyamine-Organocation (APC) TCDB:2.A.3.8.1 (reversible), encoded by Slc7a5.
- Sodium [extracellular] + 6.44298 prot_Q9JMA9 [cytoplasm] + L-Serine [extracellular] => Sodium [cytoplasm] + L-Serine [cytoplasm]. L-serine via sodium symport, encoded by Slc6a14.
- 21.7498 prot_Q3UG45 [cytoplasm] + L-Serine [cytoplasm] + L-Threonine [extracellular] => L-Serine [extracellular] + L-Threonine [cytoplasm]. Amino Acid-Polyamine-Organocation (APC) TCDB:2.A.3.8.1 (reversible), encoded by Slc7a5.
- Sodium [extracellular] + 5.63752 prot_Q8CFE6 [cytoplasm] + L-Serine [extracellular] => Sodium [cytoplasm] + L-Serine [cytoplasm]. L-serine via sodium symport, encoded by Slc38a2.
- Sodium [extracellular] + 0.555858 prot_A0A1D5RMA4 [cytoplasm] + L-Serine [cytoplasm] + L-Tryptophan [extracellular] => Sodium [cytoplasm] + L-Serine [extracellular] + L-Tryptophan [cytoplasm]. Y+LAT2 Utilized transport, encoded by Slc7a6.
- Sodium [extracellular] + 0.0111894 prot_Q9CVZ0 [cytoplasm] + L-Serine [extracellular] => Sodium [cytoplasm] + L-Serine [cytoplasm]. L-serine via sodium symport, encoded by Slc38a4.
- Sodium [extracellular] + L-Phenylalanine [extracellular] + 0.205266 prot_A0A1D5RMA4 [cytoplasm] + L-Serine [cytoplasm] => Sodium [cytoplasm] + L-Phenylalanine [cytoplasm] + L-Serine [extracellular]. Y+LAT2 Utilized transport, encoded by Slc7a6.
- Sodium [extracellular] + 2.45259 prot_Q3TRY2 [cytoplasm] + 1.01347 prot_Q9ESG4 [cytoplasm] + L-Serine [extracellular] => Sodium [cytoplasm] + L-Serine [cytoplasm]. L-serine via sodium symport, encoded by Slc6a19 and Cltrn.
- Sodium [extracellular] + 0.249061 prot_A0A1D5RMA4 [cytoplasm] + L-Serine [cytoplasm] + L-Tyrosine [extracellular] => Sodium [cytoplasm] + L-Serine [extracellular] + L-Tyrosine [cytoplasm]. Y+LAT2 Utilized transport, encoded by Slc7a6.
- Sodium [extracellular] + 3.20397 prot_C7ECU2 [cytoplasm] + 2.15134 prot_Q3TRY2 [cytoplasm] + L-Serine [extracellular] => Sodium [cytoplasm] + L-Serine [cytoplasm]. L-serine via sodium symport, encoded by Slc6a19 and Ace2.
- Sodium [extracellular] + 0.645374 prot_A0A1D5RMA4 [cytoplasm] + L-Serine [cytoplasm] + L-Valine [extracellular] => Sodium [cytoplasm] + L-Serine [extracellular] + L-Valine [cytoplasm]. Y+LAT2 Utilized transport, encoded by Slc7a6.
- Proton [cytoplasm] + 2 Sodium [extracellular] + 16.1394 prot_Q3U1J0 [cytoplasm] + L-Serine [extracellular] => Proton [extracellular] + 2 Sodium [cytoplasm] + L-Serine [cytoplasm]. Serine transport (Na, H coupled), encoded by Slc38a5.
- 7.66029 prot_Q8BSM7 [cytoplasm] + L-Serine [cytoplasm] => L-Serine [extracellular]. Major Facilitator(MFS) TCDB:2.A.1.44.1 (reversible), encoded by Slc43a1.
- 13.2496 prot_Q3UG45 [cytoplasm] + L-Serine [extracellular] + L-Tyrosine [cytoplasm] => L-Serine [cytoplasm] + L-Tyrosine [extracellular]. Amino Acid-Polyamine-Organocation (APC) TCDB:2.A.3.8.1, encoded by Slc7a5.
- Chloride [extracellular] + 2 Sodium [extracellular] + 2.72033 prot_Q9JMA9 [cytoplasm] + L-Tyrosine [extracellular] => Chloride [cytoplasm] + 2 Sodium [cytoplasm] + L-Tyrosine [cytoplasm]. Transport of L-Tyrosine into the intestinal cells by ATB0 transporter, encoded by Slc6a14.
- 2.13251 prot_Q3U9N9 [cytoplasm] + L-Tyrosine [cytoplasm] => L-Tyrosine [extracellular]. L-tyrosine transport (reversible), encoded by Slc16a10.
- Chloride [extracellular] + Sodium [extracellular] + 0.457557 prot_O88576 [cytoplasm] + 0.165696 prot_Q9ESG4 [cytoplasm] + L-Tyrosine [extracellular] => Chloride [cytoplasm] + Sodium [cytoplasm] + L-Tyrosine [cytoplasm]. Tyrosine Transport by B0At3, encoded by Slc6a18 and Cltrn.
- 13.2496 prot_Q3UG45 [cytoplasm] + L-Tryptophan [extracellular] + L-Tyrosine [cytoplasm] => L-Tryptophan [cytoplasm] + L-Tyrosine [extracellular]. Amino Acid-Polyamine-Organocation (APC) TCDB:2.A.3.8.1, encoded by Slc7a5.
- 13.2496 prot_Q3UG45 [cytoplasm] + L-Tryptophan [cytoplasm] + L-Tyrosine [extracellular] => L-Tryptophan [extracellular] + L-Tyrosine [cytoplasm]. Amino Acid-Polyamine-Organocation (APC) TCDB:2.A.3.8.1 (reversible), encoded by Slc7a5.
- Sodium [extracellular] + 1.86546 prot_C7ECU2 [cytoplasm] + 1.25258 prot_Q3TRY2 [cytoplasm] + L-Tryptophan [extracellular] => Sodium [cytoplasm] + L-Tryptophan [cytoplasm]. L-tryptophan transport in via sodium symport, encoded by Slc6a19 and Ace2.
- 55.5778 prot_Q3UG45 [cytoplasm] + L-Tryptophan [cytoplasm] + L-Valine [extracellular] => L-Tryptophan [extracellular] + L-Valine [cytoplasm]. Amino Acid-Polyamine-Organocation (APC) TCDB:2.A.3.8.1 (reversible), encoded by Slc7a5.
- 85.7585 prot_Q8CH36 [cytoplasm] + L-Tryptophan [extracellular] => L-Tryptophan [cytoplasm]. L-tryptophan transport, encoded by Slc36a4.
- 55.5778 prot_Q3UG45 [cytoplasm] + L-Threonine [extracellular] + L-Tryptophan [cytoplasm] => L-Threonine [cytoplasm] + L-Tryptophan [extracellular]. Amino Acid-Polyamine-Organocation (APC) TCDB:2.A.3.8.1 (reversible), encoded by Slc7a5.
- 55.5778 prot_Q3UG45 [cytoplasm] + L-Threonine [cytoplasm] + L-Tryptophan [extracellular] => L-Threonine [extracellular] + L-Tryptophan [cytoplasm]. Amino Acid-Polyamine-Organocation (APC) TCDB:2.A.3.8.1, encoded by Slc7a5.
- Sodium [extracellular] + 7.77169 prot_Q9JMA9 [cytoplasm] + L-Threonine [extracellular] => Sodium [cytoplasm] + L-Threonine [cytoplasm]. L-threonine  via sodium symport, encoded by Slc6a14.
- 13.2496 prot_Q3UG45 [cytoplasm] + L-Threonine [cytoplasm] + L-Tyrosine [extracellular] => L-Threonine [extracellular] + L-Tyrosine [cytoplasm]. Amino Acid-Polyamine-Organocation (APC) TCDB:2.A.3.8.1, encoded by Slc7a5.
- Sodium [extracellular] + 32.4637 prot_Q8K2P7 [cytoplasm] + L-Threonine [extracellular] => Sodium [cytoplasm] + L-Threonine [cytoplasm]. L-threonine  via sodium symport, encoded by Slc38a1.
- 112.39 prot_Q3UG45 [cytoplasm] + L-Threonine [cytoplasm] + L-Valine [extracellular] => L-Threonine [extracellular] + L-Valine [cytoplasm]. Amino Acid-Polyamine-Organocation (APC) TCDB:2.A.3.8.1, encoded by Slc7a5.
- Sodium [extracellular] + 9.90078 prot_Q8CFE6 [cytoplasm] + L-Threonine [extracellular] => Sodium [cytoplasm] + L-Threonine [cytoplasm]. L-threonine  via sodium symport, encoded by Slc38a2.
- Glycine [extracellular] + Sodium [extracellular] + 0.688825 prot_A0A1D5RMA4 [cytoplasm] + L-Threonine [cytoplasm] => Glycine [cytoplasm] + Sodium [cytoplasm] + L-Threonine [extracellular]. Y+LAT2 Utilized transport, encoded by Slc7a6.
- Sodium [extracellular] + 1.45054 prot_Q3TRY2 [cytoplasm] + 0.5994 prot_Q9ESG4 [cytoplasm] + L-Threonine [extracellular] => Sodium [cytoplasm] + L-Threonine [cytoplasm]. L-threonine  via sodium symport, encoded by Slc6a19 and Cltrn.
- L-Methionine [extracellular] + Sodium [extracellular] + 0.390777 prot_A0A1D5RMA4 [cytoplasm] + L-Threonine [cytoplasm] => L-Methionine [cytoplasm] + Sodium [cytoplasm] + L-Threonine [extracellular]. Y+LAT2 Utilized transport, encoded by Slc7a6.
- Sodium [extracellular] + 2.16028 prot_C7ECU2 [cytoplasm] + 1.45054 prot_Q3TRY2 [cytoplasm] + L-Threonine [extracellular] => Sodium [cytoplasm] + L-Threonine [cytoplasm]. L-threonine  via sodium symport, encoded by Slc6a19 and Ace2.
- Sodium [extracellular] + 0.555858 prot_A0A1D5RMA4 [cytoplasm] + L-Threonine [cytoplasm] + L-Tryptophan [extracellular] => Sodium [cytoplasm] + L-Threonine [extracellular] + L-Tryptophan [cytoplasm]. Y+LAT2 Utilized transport, encoded by Slc7a6.
- 13.2496 prot_Q3UG45 [cytoplasm] + L-Threonine [extracellular] + L-Tyrosine [cytoplasm] => L-Threonine [cytoplasm] + L-Tyrosine [extracellular]. Amino Acid-Polyamine-Organocation (APC) TCDB:2.A.3.8.1 (reversible), encoded by Slc7a5.
- Sodium [extracellular] + L-Phenylalanine [extracellular] + 0.205266 prot_A0A1D5RMA4 [cytoplasm] + L-Threonine [cytoplasm] => Sodium [cytoplasm] + L-Phenylalanine [cytoplasm] + L-Threonine [extracellular]. Y+LAT2 Utilized transport, encoded by Slc7a6.
- 112.39 prot_Q3UG45 [cytoplasm] + L-Threonine [extracellular] + L-Valine [cytoplasm] => L-Threonine [cytoplasm] + L-Valine [extracellular]. Amino Acid-Polyamine-Organocation (APC) TCDB:2.A.3.8.1 (reversible), encoded by Slc7a5.
- Sodium [extracellular] + 0.249061 prot_A0A1D5RMA4 [cytoplasm] + L-Threonine [cytoplasm] + L-Tyrosine [extracellular] => Sodium [cytoplasm] + L-Threonine [extracellular] + L-Tyrosine [cytoplasm]. Y+LAT2 Utilized transport, encoded by Slc7a6.
- Sodium [extracellular] + 0.555858 prot_A0A1D5RMA4 [cytoplasm] + L-Threonine [extracellular] + L-Tryptophan [cytoplasm] => Sodium [cytoplasm] + L-Threonine [cytoplasm] + L-Tryptophan [extracellular]. Y+LAT2 Utilized transport, encoded by Slc7a6.
- L-Leucine [extracellular] + Sodium [extracellular] + 0.477838 prot_A0A1D5RMA4 [cytoplasm] + L-Threonine [cytoplasm] => L-Leucine [cytoplasm] + Sodium [cytoplasm] + L-Threonine [extracellular]. Y+LAT2 Utilized transport, encoded by Slc7a6.
- Sodium [extracellular] + 0.249061 prot_A0A1D5RMA4 [cytoplasm] + L-Threonine [extracellular] + L-Tyrosine [cytoplasm] => Sodium [cytoplasm] + L-Threonine [cytoplasm] + L-Tyrosine [extracellular]. Y+LAT2 Utilized transport, encoded by Slc7a6.
- Sodium [extracellular] + L-Proline [extracellular] + 0.286707 prot_A0A1D5RMA4 [cytoplasm] + L-Threonine [cytoplasm] => Sodium [cytoplasm] + L-Proline [cytoplasm] + L-Threonine [extracellular]. Y+LAT2 Utilized transport, encoded by Slc7a6.
- Sodium [extracellular] + 0.676414 prot_A0A1D5RMA4 [cytoplasm] + L-Threonine [extracellular] + L-Valine [cytoplasm] => Sodium [cytoplasm] + L-Threonine [cytoplasm] + L-Valine [extracellular]. Y+LAT2 Utilized transport, encoded by Slc7a6.
- Sodium [extracellular] + 0.676414 prot_A0A1D5RMA4 [cytoplasm] + L-Threonine [cytoplasm] + L-Valine [extracellular] => Sodium [cytoplasm] + L-Threonine [extracellular] + L-Valine [cytoplasm]. Y+LAT2 Utilized transport, encoded by Slc7a6.
- L-Arginine [cytoplasm] + Sodium [extracellular] + 0.24205 prot_A0A1D5RMA4 [cytoplasm] + L-Threonine [extracellular] => L-Arginine [extracellular] + Sodium [cytoplasm] + L-Threonine [cytoplasm]. Y+LAT2 Utilized transport, encoded by Slc7a6.
- 18.9184 prot_Q8BSM7 [cytoplasm] + L-Threonine [cytoplasm] => L-Threonine [extracellular]. Major Facilitator(MFS) TCDB:2.A.1.44.1 (reversible), encoded by Slc43a1.
- Sodium [extracellular] + Ornithine [cytoplasm] + 0.478438 prot_A0A1D5RMA4 [cytoplasm] + L-Threonine [extracellular] => Sodium [cytoplasm] + Ornithine [extracellular] + L-Threonine [cytoplasm]. Y+LAT2 Utilized transport, encoded by Slc7a6.
- 18.9184 prot_Q8BSM7 [cytoplasm] + L-Threonine [extracellular] => L-Threonine [cytoplasm]. Major Facilitator(MFS) TCDB:2.A.1.44.1, encoded by Slc43a1.
- 55.5778 prot_Q3UG45 [cytoplasm] + L-Tryptophan [extracellular] + L-Valine [cytoplasm] => L-Tryptophan [cytoplasm] + L-Valine [extracellular]. Amino Acid-Polyamine-Organocation (APC) TCDB:2.A.3.8.1, encoded by Slc7a5.
- L-Alanine [extracellular] + Sodium [extracellular] + 0.555858 prot_A0A1D5RMA4 [cytoplasm] + L-Tryptophan [cytoplasm] => L-Alanine [cytoplasm] + Sodium [cytoplasm] + L-Tryptophan [extracellular]. Y+LAT2 Utilized transport, encoded by Slc7a6.
- 5.02261 prot_Q3U9N9 [cytoplasm] + L-Tryptophan [extracellular] => L-Tryptophan [cytoplasm]. L-tryptophan transport, encoded by Slc16a10.
- Sodium [extracellular] + 0.555858 prot_A0A1D5RMA4 [cytoplasm] + L-Serine [extracellular] + L-Tryptophan [cytoplasm] => Sodium [cytoplasm] + L-Serine [cytoplasm] + L-Tryptophan [extracellular]. Y+LAT2 Utilized transport, encoded by Slc7a6.
- Sodium [extracellular] + 0.249061 prot_A0A1D5RMA4 [cytoplasm] + L-Tryptophan [extracellular] + L-Tyrosine [cytoplasm] => Sodium [cytoplasm] + L-Tryptophan [cytoplasm] + L-Tyrosine [extracellular]. Y+LAT2 Utilized transport, encoded by Slc7a6.
- Sodium [extracellular] + L-Phenylalanine [extracellular] + 0.205266 prot_A0A1D5RMA4 [cytoplasm] + L-Tryptophan [cytoplasm] => Sodium [cytoplasm] + L-Phenylalanine [cytoplasm] + L-Tryptophan [extracellular]. Y+LAT2 Utilized transport, encoded by Slc7a6.
- Sodium [extracellular] + 0.555858 prot_A0A1D5RMA4 [cytoplasm] + L-Tryptophan [extracellular] + L-Valine [cytoplasm] => Sodium [cytoplasm] + L-Tryptophan [cytoplasm] + L-Valine [extracellular]. Y+LAT2 Utilized transport, encoded by Slc7a6.
- Sodium [extracellular] + 0.249061 prot_A0A1D5RMA4 [cytoplasm] + L-Tryptophan [cytoplasm] + L-Tyrosine [extracellular] => Sodium [cytoplasm] + L-Tryptophan [extracellular] + L-Tyrosine [cytoplasm]. Y+LAT2 Utilized transport, encoded by Slc7a6.
- 13.2496 prot_Q3UG45 [cytoplasm] + L-Tyrosine [cytoplasm] + L-Valine [extracellular] => L-Tyrosine [extracellular] + L-Valine [cytoplasm]. Amino Acid-Polyamine-Organocation (APC) TCDB:2.A.3.8.1 (reversible), encoded by Slc7a5.
- 2.13251 prot_Q3U9N9 [cytoplasm] + L-Tyrosine [extracellular] => L-Tyrosine [cytoplasm]. L-tyrosine transport, encoded by Slc16a10.
- L-Alanine [extracellular] + Sodium [extracellular] + 0.249061 prot_A0A1D5RMA4 [cytoplasm] + L-Tyrosine [cytoplasm] => L-Alanine [cytoplasm] + Sodium [cytoplasm] + L-Tyrosine [extracellular]. Y+LAT2 Utilized transport, encoded by Slc7a6.
- Sodium [extracellular] + 2.72033 prot_Q9JMA9 [cytoplasm] + L-Tyrosine [extracellular] => Sodium [cytoplasm] + L-Tyrosine [cytoplasm]. L-tyrosine transport in via sodium symport, encoded by Slc6a14.
- Sodium [extracellular] + 0.249061 prot_A0A1D5RMA4 [cytoplasm] + L-Serine [extracellular] + L-Tyrosine [cytoplasm] => Sodium [cytoplasm] + L-Serine [cytoplasm] + L-Tyrosine [extracellular]. Y+LAT2 Utilized transport, encoded by Slc7a6.
- Sodium [extracellular] + 0.916161 prot_Q3TRY2 [cytoplasm] + 0.378581 prot_Q9ESG4 [cytoplasm] + L-Tyrosine [extracellular] => Sodium [cytoplasm] + L-Tyrosine [cytoplasm]. L-tyrosine transport in via sodium symport, encoded by Slc6a19 and Cltrn.
- L-Methionine [extracellular] + Sodium [extracellular] + 0.249061 prot_A0A1D5RMA4 [cytoplasm] + L-Tyrosine [cytoplasm] => L-Methionine [cytoplasm] + Sodium [cytoplasm] + L-Tyrosine [extracellular]. Y+LAT2 Utilized transport, encoded by Slc7a6.
- Sodium [extracellular] + 1.36443 prot_C7ECU2 [cytoplasm] + 0.916161 prot_Q3TRY2 [cytoplasm] + L-Tyrosine [extracellular] => Sodium [cytoplasm] + L-Tyrosine [cytoplasm]. L-tyrosine transport in via sodium symport, encoded by Slc6a19 and Ace2.
- Sodium [extracellular] + L-Phenylalanine [extracellular] + 0.205266 prot_A0A1D5RMA4 [cytoplasm] + L-Tyrosine [cytoplasm] => Sodium [cytoplasm] + L-Phenylalanine [cytoplasm] + L-Tyrosine [extracellular]. Y+LAT2 Utilized transport, encoded by Slc7a6.
- 13.2496 prot_Q3UG45 [cytoplasm] + L-Tyrosine [extracellular] + L-Valine [cytoplasm] => L-Tyrosine [cytoplasm] + L-Valine [extracellular]. Amino Acid-Polyamine-Organocation (APC) TCDB:2.A.3.8.1, encoded by Slc7a5.
- L-Leucine [extracellular] + Sodium [extracellular] + 0.249061 prot_A0A1D5RMA4 [cytoplasm] + L-Tyrosine [cytoplasm] => L-Leucine [cytoplasm] + Sodium [cytoplasm] + L-Tyrosine [extracellular]. Y+LAT2 Utilized transport, encoded by Slc7a6.